methylerythritol phosphate pathway I in Phenylobacterium zucineum
Subsystem of Phenylobacterium-zucineum (paromita98/RECONSTRUCTION-OF-GENOME-SCALE-METABOLIC-MODEL), a genome-scale metabolic model of Phenylobacterium zucineum. It holds 13 reactions and 5 genes.

1. CTP: 2-C-Methyl-D-erythritol 4-phosphate cytidylyltransferase, EC 2.7.7.60
   CTP + 2-C-methyl-D-erythritol4-phosphate <=> PPi + 4--cytidine5-diphospho-2-C-methyl-D-erythritol  (cytosol)
   Genes: NC_011144_1_1941660_1942739

2. ATP:4-(Cytidine 5'-diphospho)-2-C-methyl-D-erythritol 2-phosphotransferase, EC 2.7.1.148
   ATP + 4--cytidine5-diphospho-2-C-methyl-D-erythritol => H+ + ADP + 2-phospho-4--cytidine5-diphospho-2-C-methyl-D-erythritol  (cytosol)

3. 2-Phospho-4-(cytidine 5'-diphospho)-2-C-methyl-D-erythritol CMP-lyase (cyclizing), EC 4.6.1.12
   2-phospho-4--cytidine5-diphospho-2-C-methyl-D-erythritol => CMP + 2-C-methyl-D-erythritol2-4-cyclodiphosphate  (cytosol)
   Genes: NC_011144_1_1941660_1942739

4. 2C-methyl-D-erythritol 2,4 cyclodiphosphate dehydratase, EC 1.17.7.3
   H+ + NADH + 2-C-methyl-D-erythritol2-4-cyclodiphosphate => H2O + NAD + 1-Hydroxy-2-methyl-2-butenyl 4-diphosphate  (cytosol)
   Genes: NC_011144_1_921727_920672

5. isopentenyl-diphosphate:NAD(P)+ oxidoreductase, EC 1.17.7.4, 1.17.1.2
   H+ + NADPH + 1-Hydroxy-2-methyl-2-butenyl 4-diphosphate => H2O + NADP + Isopentenyldiphosphate  (cytosol)
   Genes: NC_011144_1_3304700_3303771

6. Isopentenyl-diphosphate delta3-delta2-isomerase, EC 5.3.3.2
   Isopentenyldiphosphate <=> DMAPP  (cytosol)

7. 1-hydroxy-2-methyl-2-(E)-butenyl 4-diphosphate reductase (dmpp), EC 1.17.7.4, 1.17.1.2
   H2O + NAD + DMAPP => H+ + NADH + 1-Hydroxy-2-methyl-2-butenyl 4-diphosphate  (cytosol)
   Genes: NC_011144_1_3304700_3303771

8. dimethyallyl diphosphate:NADP+ oxidoreductase, EC 1.17.7.4, 1.17.1.2
   H+ + NADPH + 1-Hydroxy-2-methyl-2-butenyl 4-diphosphate => H2O + NADP + DMAPP  (cytosol)
   Genes: NC_011144_1_3304700_3303771

9. isopentenyl-diphosphate:NAD+ oxidoreductase, EC 1.17.7.4, 1.17.1.2
   H+ + NADH + 1-Hydroxy-2-methyl-2-butenyl 4-diphosphate => H2O + NAD + Isopentenyldiphosphate  (cytosol)
   Genes: NC_011144_1_3304700_3303771

10. (E)-4-hydroxy-3-methylbut-2-enyl-diphosphate synthase, EC 1.17.7.3
   2 H+ + 2-C-methyl-D-erythritol2-4-cyclodiphosphate + 2 Reducedferredoxin => H2O + 1-Hydroxy-2-methyl-2-butenyl 4-diphosphate + 2 Oxidizedferredoxin  (cytosol)
   Genes: NC_011144_1_921727_920672

11. 1-Deoxy-D-xylulose-5-phosphate pyruvate-lyase (carboxylating), EC 2.2.1.7, 4.1.3.37
   Pyruvate + H+ + Glyceraldehyde3-phosphate => CO2 + 1-deoxy-D-xylulose5-phosphate  (cytosol)
   Genes: NC_011144_1_1004549_1006450

12. 1-Deoxy-D-xylulose-5-phosphate isomeroreductase, EC 1.1.1.267
   NADP + 2-C-methyl-D-erythritol4-phosphate <=> H+ + NADPH + 1-deoxy-D-xylulose5-phosphate  (cytosol)
   Genes: NC_011144_1_1986489_1985431

13. Isopentenyl phosphate isomerase, EC 5.3.3.2
   Isopentenyl phosphate <=> DMAP  (cytosol)